1547597.7 (emmamglass/ProbioticsAndWomensHealth): Valine, leucine and isoleucine biosynthesis
Organism: Sanguibacteroides justesenii
6 reactions and 2 genes.
The model file names no subsystems; reactions are grouped by the subsystem or pathway that their identifiers have in BiGG, VMH, KEGG or MetaCyc, so a group may be only a fragment of its pathway.
Gene identifiers with a prefix, such as buy:D8S85_02665, appear to be sequence matches in KEGG and can belong to other species.

1. (R)-2-Methylmalate Hydro-Lyase (rxn32196_c), EC 4.2.1.35
   D-Citramalate ⇌ H2O + Citraconate  (cytosol)
   Genes: buy:D8S85_02665

2. 2-methylmaleate hydratase (rxn33387_c)
   Citraconate + H2O ⇌ D-erythro-3-Methylmalate  (cytosol)
   Genes: buy:D8S85_02665

3. Isopropylmalate Isomerase (rxn27543_c), EC 4.2.1.33
   2-Isopropylmalate ⇌ 2-Isopropylmaleate + H2O  (cytosol)
   Genes: buy:D8S85_02665

4. Isopropylmalate Isomerase (rxn33015_c), EC 4.2.1.33
   3-Isopropylmalate ⇌ H2O + 2-Isopropylmaleate  (cytosol)
   Genes: buy:D8S85_02665

5. Acetolactate Synthase (rxn27667_c), EC 2.2.1.6
   Pyruvate + H+ + 2-Oxobutyrate ⇌ CO2 + 2-Aceto-2-hydroxybutanoate  (cytosol)
   Genes: cle:Clole_1708

6. (S)-2-acetolactate pyruvate-lyase (carboxylating) (rxn30334_c), EC 2.2.1.6, 4.1.3.18
   2 Pyruvate + H+ → CO2 + (2S)-2-hydroxy-2-methyl-3-oxobutanoate  (cytosol)
   Genes: cle:Clole_1708